One subsystem of G2R10 (sirno/niche_expansion_data), a genome-scale metabolic model of an organism or community that the file does not name: 13 reactions and 18 genes.
The model file names no subsystems; reactions are grouped by the subsystem or pathway that their identifiers have in BiGG, VMH, KEGG or MetaCyc, so a group may be only a fragment of its pathway.

- L-Aspartate + ATP <-> 4-Phospho-L-aspartate + ADP in the cytosol. Aspartate kinase (EC 2.7.2.4), encoded by SEED_fig_6666666_304743_peg_1240 or SEED_fig_6666666_304743_peg_2839 or SEED_fig_6666666_304743_peg_3262 or SEED_fig_6666666_304743_peg_4313.
- L-Aspartate 4-semialdehyde + NADP+ + Phosphate <-> 4-Phospho-L-aspartate + H+ + NADPH in the cytosol. Aspartate-semialdehyde dehydrogenase (EC 1.2.1.11), encoded by SEED_fig_6666666_304743_peg_1853 or SEED_fig_6666666_304743_peg_402.
- L-Allo-threonine + NADP+ <-> L-2-Amino-3-oxobutanoate + H+ + NADPH in the cytosol. L-allo-threonine dehydrogenase (EC 1.1.1.381), encoded by SEED_fig_6666666_304743_peg_1195 or SEED_fig_6666666_304743_peg_1891.
- L-Homoserine + NADP+ <-> L-Aspartate 4-semialdehyde + H+ + NADPH in the cytosol. Homoserine dehydrogenase (NADPH) (EC 1.1.1.3), encoded by SEED_fig_6666666_304743_peg_1240 or SEED_fig_6666666_304743_peg_4313.
- L-Aspartate 4-semialdehyde + Pyruvate -> 2,3-Dihydrodipicolinate + H+ + 2 H2O in the cytosol. Dihydrodipicolinate synthase, encoded by SEED_fig_6666666_304743_peg_1639.
- 2,3-Dihydrodipicolinate + H+ + NADPH -> NADP+ + 2,3,4,5-Tetrahydrodipicolinate in the cytosol. Dihydrodipicolinate reductase (NADPH) (EC 1.3.1.26), encoded by SEED_fig_6666666_304743_peg_4008.
- H2O + Succinyl-CoA + 2,3,4,5-Tetrahydrodipicolinate -> CoA + N-Succinyl-2-L-amino-6-oxoheptanedioate in the cytosol. Tetrahydrodipicolinate succinylase (EC 2.3.1.117), encoded by SEED_fig_6666666_304743_peg_2183.
- 2-Oxoglutarate + N-Succinyl-LL-2,6-diaminoheptanedioate <-> L-Glutamate + N-Succinyl-2-L-amino-6-oxoheptanedioate in the cytosol. Succinyldiaminopimelate transaminase (EC 2.6.1.17), encoded by SEED_fig_6666666_304743_peg_4343.
- ATP + L-Homoserine -> ADP + H+ + O-Phospho-L-homoserine in the cytosol. Homoserine kinase (EC 2.7.1.39), encoded by SEED_fig_6666666_304743_peg_1241.
- H2O + O-Phospho-L-homoserine -> Phosphate + L-Threonine in the cytosol. Threonine synthase (EC 4.2.3.1), encoded by SEED_fig_6666666_304743_peg_1242.
- H2O + N-Succinyl-LL-2,6-diaminoheptanedioate -> LL-2,6-Diaminoheptanedioate + Succinate in the cytosol. Succinyl-diaminopimelate desuccinylase (EC 3.5.1.18), encoded by SEED_fig_6666666_304743_peg_1635.
- LL-2,6-Diaminoheptanedioate <-> Meso-2,6-Diaminoheptanedioate in the cytosol. Diaminopimelate epimerase (EC 5.1.1.7), encoded by SEED_fig_6666666_304743_peg_2390.
- Meso-2,6-Diaminoheptanedioate + H+ -> CO2 + L-Lysine in the cytosol. Diaminopimelate decarboxylase (EC 4.1.1.20), encoded by SEED_fig_6666666_304743_peg_2391 or SEED_fig_6666666_304743_peg_2717.

Subsystem: Threonine and Lysine Metabolism